De Novo Triacylglycerol Biosynthesis TG(20:0/22:4(7Z,10Z,13Z,16Z)/20:1(11Z)) (SMP0019301, PW020176)

Organism: Homo sapiens
Category: Metabolic

Reactions and transport
1. NADH + Dihydroxyacetone phosphate + Hydrogen Ion => NAD + Glycerol 3-phosphate; catalysed by Glycerol-3-phosphate dehydrogenase [NAD(+)], cytoplasmic (GPD1)
2. Eicosanoyl-CoA + Glycerol 3-phosphate => Coenzyme A + LPA(20:0/0:0); catalysed by Glycerol-3-phosphate acyltransferase 1, mitochondrial (GPAM)
3. LPA(20:0/0:0) + Adrenoyl-CoA => Coenzyme A + PA(20:0/22:4(7Z,10Z,13Z,16Z)); catalysed by 1-acyl-sn-glycerol-3-phosphate acyltransferase alpha (AGPAT1)
4. Water + PA(20:0/22:4(7Z,10Z,13Z,16Z)) => DG(20:0/22:4(7Z,10Z,13Z,16Z)/0:0) + Phosphate; catalysed by Phosphatidate phosphatase LPIN1 (LPIN1)
5. Gondoyl-CoA + DG(20:0/22:4(7Z,10Z,13Z,16Z)/0:0) => Coenzyme A + TG(20:0/22:4(7Z,10Z,13Z,16Z)/20:1(11Z)); catalysed by Diacylglycerol O-acyltransferase 1 (DGAT1)

Linked pathways
Glycolysis via Dihydroxyacetone phosphate

Proteins
Glycerol-3-phosphate acyltransferase 1, mitochondrial (GPAM, Q9HCL2); Glycerol-3-phosphate dehydrogenase [NAD(+)], cytoplasmic (GPD1, P21695); 1-acyl-sn-glycerol-3-phosphate acyltransferase alpha (AGPAT1, Q99943); Diacylglycerol O-acyltransferase 1 (DGAT1, O75907); Phosphatidate phosphatase LPIN1 (LPIN1, Q14693)

Metabolites
Adrenoyl-CoA; Coenzyme A; DG(20:0/22:4(7Z,10Z,13Z,16Z)/0:0); Dihydroxyacetone phosphate; Eicosanoyl-CoA; Glycerol 3-phosphate; Gondoyl-CoA; Hydrogen Ion; LPA(20:0/0:0); NAD; NADH; PA(20:0/22:4(7Z,10Z,13Z,16Z)); Phosphate; TG(20:0/22:4(7Z,10Z,13Z,16Z)/20:1(11Z)); Water

Summary
A triglyceride (TG, triacylglycerol, TAG, or triacylglyceride) is an ester derived from glycerol and three fatty acids. Triglycerides are the main constituents of body fat in humans and other animals, as well as vegetable fat. They are also present in the blood to enable the bidirectional transference of adipose fat and blood glucose from the liver, and are a major component of human skin oils. (Wikipedia) De novo biosynthesis of triglycerides is also known as the phosphatidic acid pathway, and it is mainly associated with the liver and adipose tissue. All membrane-localized enzymes are coloured dark green in the image. First, dihydroxyacetone phosphate (or glycerone phosphate) from glycolysis is used by the cytosolic enzyme glycerol-3-phosphate dehydrogenase [NAD(+)] to synthesize sn-glycerol 3-phosphate. Second, the mitochondrial outer membrane enzyme glycerol-3-phosphate acyltransferase esterifies an acyl-group to the sn-1 position of sn-glycerol 3-phosphate to form 1-acyl-sn-glycerol 3-phosphate (lysophosphatidic acid or LPA). The next three steps are localized to the endoplasmic reticulum membrane. The enzyme 1-acyl-sn-glycerol-3-phosphate acyltransferase converts LPA into phosphatidic acid (1,2-diacyl-sn-glycerol 3-phosphate) by esterifying an acyl-group to the sn-2 position of the glycerol backbone. Next, magnesium-dependent phosphatidate phosphatase catalyzes the conversion of phosphatidic acid into diacylglycerol. Last, the enzyme diacylglycerol O-acyltransferase synthesizes triacylglycerol from diacylglycerol and a fatty acyl-CoA.

References
PMID 18238778, PMID 21873652, PMID 16214399, PMID 8944226, PMID 24549054, PMID 7772607, PMID 14702039, PMID 17974005